Pathway: Biosynthesis of nucleotide sugars - Methyloligella sp. GL2
KEGG pathway metg01250
Organism: Methyloligella sp. GL2 (Prokaryotes > Bacteria > Alphaproteobacteria > Methyloligella)
Derived from the reference map by orthology, which does not show that the pathway is active here.
Class: Pathway map

UDP-MurNAc biosynthesis, Fru-6P => UDP-MurNAc (module M00995, complete in this genome):
Step 1: D-Fructose 6-phosphate => D-Glucosamine 6-phosphate. L-Glutamine + D-Fructose 6-phosphate <=> L-Glutamate + D-Glucosamine 6-phosphate (R00768, EC 2.6.1.16). Catalysed by glutamine---fructose-6-phosphate transaminase (isomerizing): glmS (HT051_03250), glmS (HT051_09555).
Step 2: D-Glucosamine 6-phosphate => alpha-D-Glucosamine 1-phosphate. alpha-D-Glucosamine 1-phosphate <=> D-Glucosamine 6-phosphate (R02060, EC 5.4.2.10). Catalysed by phosphoglucosamine mutase: HT051_03245, HT051_04880.
Step 3: alpha-D-Glucosamine 1-phosphate => N-Acetyl-alpha-D-glucosamine 1-phosphate. Acetyl-CoA + alpha-D-Glucosamine 1-phosphate <=> CoA + N-Acetyl-alpha-D-glucosamine 1-phosphate (R05332, EC 2.3.1.157). Catalysed by bifunctional UDP-N-acetylglucosamine pyrophosphorylase / glucosamine-1-phosphate N-acetyltransferase: glmU (HT051_09560).
Step 4: N-Acetyl-alpha-D-glucosamine 1-phosphate => UDP-N-acetyl-alpha-D-glucosamine. UTP + N-Acetyl-alpha-D-glucosamine 1-phosphate <=> Diphosphate + UDP-N-acetyl-alpha-D-glucosamine (R00416, EC 2.7.7.23). Catalysed by bifunctional UDP-N-acetylglucosamine pyrophosphorylase / glucosamine-1-phosphate N-acetyltransferase: glmU.
Step 5: UDP-N-acetyl-alpha-D-glucosamine => UDP-N-acetyl-3-(1-carboxyvinyl)-D-glucosamine. Phosphoenolpyruvate + UDP-N-acetyl-alpha-D-glucosamine <=> UDP-N-acetyl-3-(1-carboxyvinyl)-D-glucosamine + Orthophosphate (R00660, EC 2.5.1.7). Catalysed by UDP-N-acetylglucosamine 1-carboxyvinyltransferase: murA (HT051_14050).
Step 6: UDP-N-acetyl-3-(1-carboxyvinyl)-D-glucosamine => UDP-N-acetylmuramate. UDP-N-acetylmuramate + NAD+ <=> UDP-N-acetyl-3-(1-carboxyvinyl)-D-glucosamine + NADH + H+ (R03191, EC 1.3.1.98). Catalysed by UDP-N-acetylmuramate dehydrogenase: murB (HT051_11375). Alternatively: UDP-N-acetylmuramate + NADP+ <=> UDP-N-acetyl-3-(1-carboxyvinyl)-D-glucosamine + NADPH + H+ (R03192, EC 1.3.1.98). Catalysed by UDP-N-acetylmuramate dehydrogenase: murB.

dTDP-L-Rha biosynthesis, Glc-1P => dTDP-L-Rha (module M00793, complete in this genome):
Step 1: D-Glucose 1-phosphate => dTDP-glucose. dTTP + D-Glucose 1-phosphate <=> Diphosphate + dTDP-glucose (R02328, EC 2.7.7.24). Catalysed by glucose-1-phosphate thymidylyltransferase: rfbA (HT051_09635).
Step 2: dTDP-glucose => dTDP-4-oxo-6-deoxy-D-glucose. dTDP-glucose <=> dTDP-4-oxo-6-deoxy-D-glucose + H2O (R06513, EC 4.2.1.46). Catalysed by dTDP-glucose 4,6-dehydratase: rfbB (HT051_09640).
Step 3: dTDP-4-oxo-6-deoxy-D-glucose <=> dTDP-4-dehydro-beta-L-rhamnose (R06514, EC 5.1.3.13). Catalysed by dTDP-4-dehydrorhamnose 3,5-epimerase: rfbC (HT051_09645).
Step 4: dTDP-4-dehydro-beta-L-rhamnose => dTDP-L-rhamnose. dTDP-L-rhamnose + NADP+ <=> dTDP-4-dehydro-beta-L-rhamnose + NADPH + H+ (R02777, EC 1.1.1.133). Catalysed by dTDP-4-dehydrorhamnose reductase: rfbD (HT051_09610).

UDP-Glc biosynthesis, Glc => UDP-Glc (module M00549, complete in this genome):
Step 1: alpha-D-Glucose => alpha-D-Glucose 6-phosphate. ATP + alpha-D-Glucose <=> ADP + alpha-D-Glucose 6-phosphate (R01786, EC 2.7.1.2). Catalysed by glucokinase: glk (HT051_11715).
Step 2: alpha-D-Glucose 6-phosphate => D-Glucose 1-phosphate. D-Glucose 1-phosphate <=> alpha-D-Glucose 6-phosphate (R00959, EC 5.4.2.2). Catalysed by phosphomannomutase / phosphoglucomutase: HT051_06640.
Step 3: D-Glucose 1-phosphate => UDP-glucose. UTP + D-Glucose 1-phosphate <=> Diphosphate + UDP-glucose (R00289, EC 2.7.7.9). Catalysed by UTP--glucose-1-phosphate uridylyltransferase: galU (HT051_04400).

GDP-Man biosynthesis, Fru-6P => GDP-Man (module M01000, complete in this genome):
Step 1: D-Fructose 6-phosphate <=> D-Mannose 6-phosphate. D-Mannose 6-phosphate <=> D-Fructose 6-phosphate (R00772, EC 5.3.1.8). Catalysed by mannose-1-phosphate guanylyltransferase / mannose-6-phosphate isomerase: HT051_09700, HT051_12465.
Step 2: D-Mannose 6-phosphate <=> D-Mannose 1-phosphate (R01818, EC 5.4.2.8). Catalysed by phosphomannomutase / phosphoglucomutase: HT051_06640.
Step 3: D-Mannose 1-phosphate => GDP-mannose. GTP + D-Mannose 1-phosphate <=> Diphosphate + GDP-mannose (R00885, EC 2.7.7.13). Catalysed by mannose-1-phosphate guanylyltransferase / mannose-6-phosphate isomerase: HT051_09700, HT051_12465.

UDP-GlcA/GalA biosynthesis, UDP-Glc => UDP-GlcA => UDP-GalA (module M00999, complete in this genome):
Step 1: UDP-glucose => UDP-glucuronate. UDP-glucose + H2O + 2 NAD+ <=> UDP-glucuronate + 2 NADH + 2 H+ (R00286, EC 1.1.1.22). Catalysed by UDPglucose 6-dehydrogenase: HT051_07575.
Step 2: UDP-glucuronate <=> UDP-D-galacturonate (R01385, EC 5.1.3.6). Catalysed by UDP-glucuronate 4-epimerase: HT051_01955.

CMP-KDO biosynthesis, ribulose-5P => CMP-KDO (module M00063, partly present):
Step 1: D-Ribulose 5-phosphate => D-Arabinose 5-phosphate. D-Arabinose 5-phosphate <=> D-Ribulose 5-phosphate (R01530, EC 5.3.1.13). Catalysed by arabinose-5-phosphate isomerase: HT051_04390.
Step 2: D-Arabinose 5-phosphate => 3-Deoxy-D-manno-octulosonate 8-phosphate. 3-Deoxy-D-manno-octulosonate 8-phosphate + Orthophosphate <=> Phosphoenolpyruvate + D-Arabinose 5-phosphate + H2O (R03254, EC 2.5.1.55). Catalysed by 2-dehydro-3-deoxyphosphooctonate aldolase (KDO 8-P synthase): kdsA (HT051_08585).
Step 3: 3-Deoxy-D-manno-octulosonate 8-phosphate => 3-Deoxy-D-manno-octulosonate. Reaction R03350. No gene is listed for this step.
Step 4: 3-Deoxy-D-manno-octulosonate => CMP-3-deoxy-D-manno-octulosonate. CTP + 3-Deoxy-D-manno-octulosonate <=> Diphosphate + CMP-3-deoxy-D-manno-octulosonate (R03351, EC 2.7.7.38). Catalysed by 3-deoxy-manno-octulosonate cytidylyltransferase (CMP-KDO synthetase): HT051_14685.

UDP-MurNAc biosynthesis, anhMurNAc => UDP-MurNAc (module M00996, partly present):
Step 1: 1,6-Anhydro-N-acetyl-beta-muramate => N-Acetylmuramic acid 6-phosphate. ATP + 1,6-Anhydro-N-acetyl-beta-muramate + H2O <=> ADP + N-Acetylmuramic acid 6-phosphate (R12755, EC 2.7.1.170). Catalysed by anhydro-N-acetylmuramic acid kinase: HT051_10325.
Step 2: N-Acetylmuramic acid 6-phosphate => N-Acetylmuramate. Reaction R11785. No gene is listed for this step.
Step 3: N-Acetylmuramate => N-Acetylmuramic acid alpha-1-phosphate. N-Acetylmuramate + ATP <=> N-Acetylmuramic acid alpha-1-phosphate + ADP (R11024, EC 2.7.1.221). Catalysed by N-acetylmuramate 1-kinase: tsaE (HT051_00430).
Step 4: N-Acetylmuramic acid alpha-1-phosphate => UDP-N-acetylmuramate. N-Acetylmuramic acid alpha-1-phosphate + UTP <=> UDP-N-acetylmuramate + Diphosphate (R11025, EC 2.7.7.99). Catalysed by N-acetyl-alpha-D-muramate 1-phosphate uridylyltransferase: HT051_00435.

Further reactions:
  UDP-N-acetyl-alpha-D-glucosamine => UDP-2-acetamido-4-dehydro-2,6-dideoxyglucose. UDP-N-acetyl-alpha-D-glucosamine <=> UDP-2-acetamido-4-dehydro-2,6-dideoxyglucose + H2O (R10266, EC 4.2.1.135). Catalysed by UDP-N-acetylglucosamine 4,6-dehydratase: HT051_13540.
  UDP-glucuronate => UDP-D-xylose. UDP-glucuronate <=> UDP-D-xylose + CO2 (R01384, EC 4.1.1.35). Catalysed by UDP-glucuronate decarboxylase: HT051_11605.
  UDP-glucose <=> UDP-alpha-D-galactose (R00291, EC 5.1.3.2). Catalysed by UDP-glucose 4-epimerase: galE (HT051_04405), HT051_09665.
  alpha-D-Glucose 6-phosphate <=> D-Fructose 6-phosphate (R13199, EC 5.3.1.9). Catalysed by glucose-6-phosphate isomerase: HT051_13410; transaldolase / glucose-6-phosphate isomerase: HT051_05390.
  N-Acetyl-D-glucosamine => N-Acetyl-alpha-D-glucosamine 1-phosphate. N-Acetyl-D-glucosamine + ATP <=> N-Acetyl-alpha-D-glucosamine 1-phosphate + ADP (R08968, EC 2.7.1.162, 2.7.1.-). Catalysed by N-acetylmuramate 1-kinase: tsaE.

Modules complete in this genome:
  UDP-Glc biosynthesis, Glc => UDP-Glc (M00549)
  dTDP-L-Rha biosynthesis, Glc-1P => dTDP-L-Rha (M00793)
  UDP-GlcNAc biosynthesis, prokaryotes, Fru-6P => UDP-GlcNAc (M00909)
  UDP-MurNAc biosynthesis, Fru-6P => UDP-MurNAc (M00995)
  UDP-GlcA/GalA biosynthesis, UDP-Glc => UDP-GlcA => UDP-GalA (M00999)
  GDP-Man biosynthesis, Fru-6P => GDP-Man (M01000)
